MegaModel for ASV00362;seqs=60408;samples=206 from 1 members (ModelSEED/MicrobiomeNotebooks): Tyrosine, Tryptophan, and Phenylalanine Metabolism
Organism: an organism or community that the file does not name
17 reactions and 24 genes.
The model file names no subsystems; reactions are grouped by the subsystem or pathway that their identifiers have in BiGG, VMH, KEGG or MetaCyc, so a group may be only a fragment of its pathway.

reaction | equation | compartment | EC | gene rule | PMID
3-deoxy-D-arabino-heptulosonate 7-phosphate synthetase | D-Erythrose 4-phosphate + H2O + Phosphoenolpyruvate -> 2-Dehydro-3-deoxy-D-arabino-heptonate 7-phosphate + phosphate | cytosol | 4.1.2.15 | unknown gene and (Guyana_massiliensis_LF_3.RAST.CDS.791 or Guyana_massiliensis_LF_3.RAST.CDS.830) and unknown gene | -
3-dehydroquinate synthase | 2-Dehydro-3-deoxy-D-arabino-heptonate 7-phosphate -> 3-Dehydroquinate + phosphate | cytosol | 4.2.3.4 | Guyana_massiliensis_LF_3.RAST.CDS.790 | -
3-dehydroquinate dehydratase, irreversible | 3-Dehydroquinate -> 3-Dehydroshikimate + H2O | cytosol | 4.2.1.10 | Guyana_massiliensis_LF_3.RAST.CDS.1234 | -
shikimate dehydrogenase | 3-Dehydroshikimate + H+ + NADPH <-> Shikimate + NADP+ | cytosol | 1.1.1.25 | Guyana_massiliensis_LF_3.RAST.CDS.34 | -
shikimate kinase | ATP + Shikimate -> ADP + H+ + Shikimate 5-phosphate | cytosol | 2.7.1.71 | Guyana_massiliensis_LF_3.RAST.CDS.786 | -
3-phosphoshikimate 1-carboxyvinyltransferase | Shikimate 5-phosphate + Phosphoenolpyruvate <-> 5-O-(1-Carboxyvinyl)-3-phosphoshikimate + phosphate | cytosol | 2.5.1.19 | Guyana_massiliensis_LF_3.RAST.CDS.789 | -
chorismate synthase | 5-O-(1-Carboxyvinyl)-3-phosphoshikimate -> chorismate + phosphate | cytosol | 4.2.3.5 | Guyana_massiliensis_LF_3.RAST.CDS.788 | -
anthranilate synthase | chorismate + L-glutamine -> anthranilate + L-glutamate + H+ + Pyruvate | cytosol | 4.1.3.27 | (Guyana_massiliensis_LF_3.RAST.CDS.2147 or Guyana_massiliensis_LF_3.RAST.CDS.2148) and Guyana_massiliensis_LF_3.RAST.CDS.2146 | -
anthranilate phosphoribosyltransferase | anthranilate + 5-Phospho-alpha-D-ribose 1-diphosphate -> N-(5-Phospho-D-ribosyl)anthranilate + Diphosphate | cytosol | 2.4.2.18 | Guyana_massiliensis_LF_3.RAST.CDS.2145 | -
Phenylalanine Transaminase | 2-Oxoglutarate + L-phenylalanine <-> keto-phenylpyruvate + L-glutamate | cytosol | 2.6.1.1, 2.6.1.42, 2.6.1.5, 2.6.1.57, 2.6.1.58, 2.6.1.9 | Guyana_massiliensis_LF_3.RAST.CDS.1908 or (Guyana_massiliensis_LF_3.RAST.CDS.890 and unknown gene) | -
Tyrosine Transaminase | 2-Oxoglutarate + L-tyrosine <-> 3-(4-hydroxyphenyl)pyruvate + L-glutamate | cytosol | 2.6.1.1, 2.6.1.5, 2.6.1.57, 2.6.1.9 | Guyana_massiliensis_LF_3.RAST.CDS.1651 or Guyana_massiliensis_LF_3.RAST.CDS.1908 or Guyana_massiliensis_LF_3.RAST.CDS.2220 or Guyana_massiliensis_LF_3.RAST.CDS.2711 or Guyana_massiliensis_LF_3.RAST.CDS.299 or Guyana_massiliensis_LF_3.RAST.CDS.2438 or Guyana_massiliensis_LF_3.RAST.CDS.1908 or (unknown gene and Guyana_massiliensis_LF_3.RAST.CDS.890) | -
indole-3-glycerol-phosphate synthase | 1-(2-Carboxyphenylamino)-1-deoxy-D-ribulose 5-phosphate + H+ -> C-(3-Indolyl)-glycerol 3-phosphate + CO2 + H2O | cytosol | 4.1.1.48 | Guyana_massiliensis_LF_3.RAST.CDS.2144 | -
tryptophan synthase (indoleglycerol phosphate) | C-(3-Indolyl)-glycerol 3-phosphate + L-serine -> L-tryptophan + Glyceraldehyde 3-phosphate + H2O | cytosol | 4.2.1.20 | Guyana_massiliensis_LF_3.RAST.CDS.2142 and Guyana_massiliensis_LF_3.RAST.CDS.2141 | -
prephenate dehydrogenase | NAD+ + Prephenate -> 3-(4-hydroxyphenyl)pyruvate + CO2 + NADH | cytosol | 1.3.1.12 | Guyana_massiliensis_LF_3.RAST.CDS.1679 | -
PrephenateNADP+ oxidoreductase(decarboxylating) | NADP+ + Prephenate -> 3-(4-hydroxyphenyl)pyruvate + CO2 + NADPH | cytosol | 1.3.1.13 | Guyana_massiliensis_LF_3.RAST.CDS.1679 | -
prephenate dehydratase | H+ + Prephenate -> CO2 + H2O + keto-phenylpyruvate | cytosol | 4.2.1.51 | Guyana_massiliensis_LF_3.RAST.CDS.787 | -
tryptophan synthase (indole) | Indole + L-serine -> H2O + L-tryptophan | cytosol | 4.2.1.122, 4.2.1.20 | Guyana_massiliensis_LF_3.RAST.CDS.2141 and Guyana_massiliensis_LF_3.RAST.CDS.2142 | -

Genes: Guyana_massiliensis_LF_3.RAST.CDS.2145, Guyana_massiliensis_LF_3.RAST.CDS.2147, Guyana_massiliensis_LF_3.RAST.CDS.2148, Guyana_massiliensis_LF_3.RAST.CDS.2146, Guyana_massiliensis_LF_3.RAST.CDS.788, Guyana_massiliensis_LF_3.RAST.CDS.791, Guyana_massiliensis_LF_3.RAST.CDS.830, Guyana_massiliensis_LF_3.RAST.CDS.790, Guyana_massiliensis_LF_3.RAST.CDS.1234, Guyana_massiliensis_LF_3.RAST.CDS.2144, Guyana_massiliensis_LF_3.RAST.CDS.1908, Guyana_massiliensis_LF_3.RAST.CDS.890, Guyana_massiliensis_LF_3.RAST.CDS.1679, Guyana_massiliensis_LF_3.RAST.CDS.787, Guyana_massiliensis_LF_3.RAST.CDS.789, Guyana_massiliensis_LF_3.RAST.CDS.34, Guyana_massiliensis_LF_3.RAST.CDS.786, Guyana_massiliensis_LF_3.RAST.CDS.2142, Guyana_massiliensis_LF_3.RAST.CDS.2141, Guyana_massiliensis_LF_3.RAST.CDS.1651, Guyana_massiliensis_LF_3.RAST.CDS.2220, Guyana_massiliensis_LF_3.RAST.CDS.2711, Guyana_massiliensis_LF_3.RAST.CDS.299, Guyana_massiliensis_LF_3.RAST.CDS.2438